# Pyruvate metabolism - Mycobacterium intracellulare subsp. chimaera
KEGG pathway mchi00620
Organism: Mycobacterium intracellulare subsp. chimaera (Prokaryotes > Bacteria > Actinomycetota > Mycobacterium)
Genes are placed on KEGG's reference pathway by orthology. The organism may not use every step.
Class: Metabolism > Carbohydrate metabolism

[Phosphate acetyltransferase-acetate kinase pathway, acetyl-CoA => acetate (module M00579, complete in this genome)]
1) Acetyl-CoA <=> Acetyl phosphate. Acetyl-CoA + Orthophosphate <=> CoA + Acetyl phosphate (R00230, EC 2.3.1.8). Catalysed by phosphate acetyltransferase: AN480_24310.
2) Acetyl phosphate <=> Acetate. ATP + Acetate <=> ADP + Acetyl phosphate (R00315, EC 2.7.2.1). Catalysed by acetate kinase: AN480_24305.

[CAM (Crassulacean acid metabolism), dark (module M00168, complete in this genome)]
1) Phosphoenolpyruvate + CO2 => Oxaloacetate. Orthophosphate + Oxaloacetate <=> H2O + Phosphoenolpyruvate + CO2 (R00345, EC 4.1.1.31). Catalysed by phosphoenolpyruvate carboxylase: AN480_16750.
2) Oxaloacetate <=> (S)-Malate. (S)-Malate + NAD+ <=> Oxaloacetate + NADH + H+ (R00342, EC 1.1.1.37). Catalysed by malate dehydrogenase: AN480_07475.

[Further reactions]
- Pyruvate <=> Acetyl-CoA. 2 Reduced ferredoxin + Acetyl-CoA + CO2 + 2 H+ <=> 2 Oxidized ferredoxin + Pyruvate + CoA (R01196, EC 1.2.7.11). Catalysed by 2-oxoglutarate/2-oxoacid ferredoxin oxidoreductase subunit alpha: AN480_08760; 2-oxoglutarate/2-oxoacid ferredoxin oxidoreductase subunit beta: AN480_08765.
- Pyruvate + Thiamin diphosphate => 2-(alpha-Hydroxyethyl)thiamine diphosphate. Pyruvate + Thiamin diphosphate <=> 2-(alpha-Hydroxyethyl)thiamine diphosphate + CO2 (R00014, EC 1.2.4.1). Catalysed by pyruvate dehydrogenase E1 component: AN480_11295.
- 2-(alpha-Hydroxyethyl)thiamine diphosphate + Enzyme N6-(lipoyl)lysine <=> [Dihydrolipoyllysine-residue acetyltransferase] S-acetyldihydrolipoyllysine + Thiamin diphosphate (R03270, EC 1.2.4.1). Catalysed by pyruvate dehydrogenase E1 component: AN480_11295.
- Enzyme N6-(dihydrolipoyl)lysine <=> Enzyme N6-(lipoyl)lysine. Enzyme N6-(dihydrolipoyl)lysine + NAD+ <=> Enzyme N6-(lipoyl)lysine + NADH + H+ (R07618, EC 1.8.1.4). Catalysed by dihydrolipoyl dehydrogenase: AN480_23895.
- Pyruvate <=> Phosphoenolpyruvate. ATP + Pyruvate + Orthophosphate <=> AMP + Phosphoenolpyruvate + Diphosphate (R00206, EC 2.7.9.1). Catalysed by pyruvate, orthophosphate dikinase: AN480_06885.
- Phosphoenolpyruvate => Pyruvate. ATP + Pyruvate <=> ADP + Phosphoenolpyruvate (R00200, EC 2.7.1.40). Catalysed by pyruvate kinase: AN480_15690.
- Acetyl phosphate => Acetate. Acetyl phosphate + H2O <=> Acetate + Orthophosphate (R00317, EC 3.6.1.7). Catalysed by acylphosphatase: AN480_19105.
- Acetate <=> Acetyl adenylate. ATP + Acetate <=> Diphosphate + Acetyl adenylate (R00316, EC 6.2.1.1). Catalysed by acetyl-CoA synthetase: AN480_02055.
- Acetyl adenylate <=> Acetyl-CoA. Acetyl adenylate + CoA <=> AMP + Acetyl-CoA (R00236, EC 6.2.1.1). Catalysed by acetyl-CoA synthetase: AN480_02055.
- Acetyl-CoA => Acetoacetyl-CoA. 2 Acetyl-CoA <=> CoA + Acetoacetyl-CoA (R00238, EC 2.3.1.9). Catalysed by acetyl-CoA C-acetyltransferase: AN480_04225, AN480_02560, AN480_14100, AN480_05705, AN480_05890, AN480_19885, AN480_25065, AN480_02625, AN480_02730, AN480_05410, AN480_23340, AN480_06605, AN480_07925, AN480_08060, AN480_08180.
- Acetyl-CoA => (S)-Malate. (S)-Malate + CoA <=> Acetyl-CoA + H2O + Glyoxylate (R00472, EC 2.3.3.9). Catalysed by malate synthase: AN480_14240.
- (S)-Malate <=> Pyruvate. (S)-Malate + NAD+ <=> Pyruvate + CO2 + NADH + H+ (R00214, EC 1.1.1.38). Catalysed by malate dehydrogenase (oxaloacetate-decarboxylating): AN480_10150, AN480_07480.
- Pyruvate => Oxaloacetate. ATP + Pyruvate + HCO3- <=> ADP + Orthophosphate + Oxaloacetate (R00344, EC 6.4.1.1). Catalysed by pyruvate carboxylase: AN480_01525.
- Pyruvate => Acetate. Pyruvate + Ubiquinone + H2O <=> Acetate + Ubiquinol + CO2 (R03145, EC 1.2.5.1). Catalysed by pyruvate dehydrogenase (quinone): AN480_20670, AN480_22075.
- Acetyl-CoA => Malonyl-CoA. ATP + Acetyl-CoA + HCO3- <=> ADP + Orthophosphate + Malonyl-CoA (R00742, EC 6.4.1.2). Catalysed by acetyl-CoA/propionyl-CoA/long-chain acyl-CoA carboxylase, biotin carboxylase, biotin carboxyl carrier protein: AN480_21635; acetyl-CoA/propionyl-CoA carboxylase carboxyl transferase subunit: AN480_11265.
- Acetyl-CoA => alpha-Isopropylmalate. alpha-Isopropylmalate + CoA <=> Acetyl-CoA + 3-Methyl-2-oxobutanoic acid + H2O (R01213, EC 2.3.3.13). Catalysed by 2-isopropylmalate synthase: AN480_01760.
- Phosphoenolpyruvate => Pyruvate. Nucleoside triphosphate + Pyruvate <=> NDP + Phosphoenolpyruvate (R02320, EC 2.7.1.40). Catalysed by pyruvate kinase: AN480_15690.
- Oxaloacetate <=> Phosphoenolpyruvate. GTP + Oxaloacetate <=> GDP + Phosphoenolpyruvate + CO2 (R00431, EC 4.1.1.32). Catalysed by phosphoenolpyruvate carboxykinase (GTP): AN480_25395.
- Oxaloacetate <=> Phosphoenolpyruvate. ITP + Oxaloacetate <=> IDP + Phosphoenolpyruvate + CO2 (R00726, EC 4.1.1.32). Catalysed by phosphoenolpyruvate carboxykinase (GTP): AN480_25395.
- (S)-Malate <=> Fumarate. (S)-Malate <=> Fumarate + H2O (R01082, EC 4.2.1.2). Catalysed by fumarate hydratase, class II: aspA (AN480_06715).
- (S)-Malate <=> Oxaloacetate. (S)-Malate + FAD <=> Oxaloacetate + FADH2 (R01257, EC 1.1.5.4). Catalysed by malate dehydrogenase (quinone): AN480_18700.
- (S)-Lactate => Pyruvate. (S)-Lactate + 2 Ferricytochrome c <=> Pyruvate + 2 Ferrocytochrome c + 2 H+ (R00196, EC 1.1.2.3). Catalysed by L-lactate dehydrogenase (cytochrome): AN480_14055.
- (S)-Lactate => Acetate. (S)-Lactate + Oxygen <=> Acetate + CO2 + H2O (R00319, EC 1.13.12.4). Catalysed by lactate 2-monooxygenase: AN480_22085, AN480_18940.
- Ethanol <=> Acetaldehyde. Ethanol + NADP+ <=> Acetaldehyde + NADPH + H+ (R00746, EC 1.1.1.2). Catalysed by alcohol dehydrogenase (NADP+): AN480_19740.
- Acetaldehyde <=> Acetyl-CoA. Acetaldehyde + CoA + NAD+ <=> Acetyl-CoA + NADH + H+ (R00228, EC 1.2.1.10). Catalysed by acetaldehyde dehydrogenase: AN480_02680.
- Acetaldehyde <=> Acetate. Acetaldehyde + NAD+ + H2O <=> Acetate + NADH + H+ (R00710, EC 1.2.1.3). Catalysed by aldehyde dehydrogenase (NAD+): AN480_03015, AN480_05160, AN480_09620, AN480_26115, AN480_25810, AN480_25295, AN480_05245, AN480_09790, AN480_23300, AN480_14990, AN480_06985, AN480_07280, AN480_20955, AN480_08410, AN480_17955, AN480_10725.
- Acetaldehyde <=> Acetate. Acetaldehyde + NADP+ + H2O <=> Acetate + NADPH + H+ (R00711, EC 1.2.1.-). Catalysed by aldehyde dehydrogenase: AN480_23915.
- Ethanol <=> Acetaldehyde. Ethanol + NAD+ <=> Acetaldehyde + NADH + H+ (R00754, EC 1.1.1.1). Catalysed by alcohol dehydrogenase: AN480_04220; S-(hydroxymethyl)glutathione dehydrogenase / alcohol dehydrogenase: AN480_02985, AN480_10860, AN480_23350; alcohol dehydrogenase, propanol-preferring: AN480_14130.
- (R)-S-Lactoylglutathione => (R)-Lactate. (R)-S-Lactoylglutathione + H2O <=> Glutathione + (R)-Lactate (R01736, EC 3.1.2.6). Catalysed by hydroxyacylglutathione hydrolase: AN480_17505.
- (R)-S-Lactoylglutathione <=> Methylglyoxal. (R)-S-Lactoylglutathione <=> Glutathione + Methylglyoxal (R02530, EC 4.4.1.5). Catalysed by lactoylglutathione lyase: AN480_19075, AN480_00460, AN480_11115.

[Modules complete in this genome]
- Phosphate acetyltransferase-acetate kinase pathway, acetyl-CoA => acetate (M00579)
- CAM (Crassulacean acid metabolism), dark (M00168)
